Lactobacillus hominis DSM 23910 = CRBIP 24.179 (Tjmoutinho/Lactobacillus): Pyrimidine metabolism
Organism: Lactobacillus hominis DSM 23910 = CRBIP 24.179
40 reactions and 29 genes.
The model file names no subsystems; reactions are grouped by the subsystem or pathway that their identifiers have in BiGG, VMH, KEGG or MetaCyc, so a group may be only a fragment of its pathway.

reaction | equation | compartment | EC | gene rule | PMID
ATP:CMP phosphotransferase | ATP + CMP + H+ <=> ADP + CDP | cytosol | 2.7.4.14, 2.7.4.25 | 1423758_._3_._peg_._92 | -
2'-Deoxycytidine diphosphate:oxidized-thioredoxin 2'-oxidoreductase | CDP + trdrd => H2O + dCDP + trdox | cytosol | 1.17.4.1 | 1423758_._3_._peg_._1530 | -
ATP:dCMP phosphotransferase | ATP + H+ + dCMP <=> ADP + dCDP | cytosol | 2.7.4.14, 2.7.4.25 | 1423758_._3_._peg_._92 | -
NADPH:oxidized-thioredoxin oxidoreductase | NADPH + H+ + trdox <=> NADP + trdrd | cytosol | 1.6.4.5, 1.8.1.9 | 1423758_._3_._peg_._1486 or 1423758_._3_._peg_._450 | -
2'-Deoxyuridine 5'-triphosphate:oxydized-thioredoxin 2'-oxidoreductase | CTP + trdrd => H2O + dCTP + trdox | cytosol | 1.17.4.2 | 1423758_._3_._peg_._570 | -
dCTP aminohydrolase (dUMP-forming) | 2 H2O + dCTP <=> PPi + NH3 + H+ + dUMP | cytosol | 3.5.4.30 | 1423758_._3_._peg_._138 | -
ATP:deoxyuridine 5'-phosphotransferase | ATP + Deoxyuridine <=> ADP + H+ + dUMP | cytosol | 2.7.1.21 | 1423758_._3_._peg_._382 | -
ATP:dUMP phosphotransferase | ATP + H+ + dUMP <=> ADP + dUDP | cytosol | 2.7.4.4, 2.7.4.9 | 1423758_._3_._peg_._873 | -
2'-Deoxyuridine 5'-monophosphate phosphohydrolase | H2O + dUMP => Phosphate + Deoxyuridine | cytosol | 3.1.3.5 | 1423758_._3_._peg_._164 | -
5,10-Methylenetetrahydrofolate:dUMP C-methyltransferase | 5-10-Methylenetetrahydrofolate + dUMP => dTMP + Dihydrofolate | cytosol | 2.1.1.45 | 1423758_._3_._peg_._183 | -
Thymidylate 5'-phosphohydrolase | H2O + dTMP => Phosphate + Thymidine | cytosol | 3.1.3.35, 3.1.3.5 | 1423758_._3_._peg_._164 | -
ATP:thymidine 5'-phosphotransferase | ATP + Thymidine <=> ADP + H+ + dTMP | cytosol | 2.7.1.21 | 1423758_._3_._peg_._382 | -
ATP:dTMP phosphotransferase | ATP + H+ + dTMP <=> ADP + dTDP | cytosol | 2.7.4.12, 2.7.4.13, 2.7.4.9 | 1423758_._3_._peg_._1425 | -
2'-Deoxyuridine 5'-triphosphate:oxydized-thioredoxin 2'-oxidoreductase | UTP + trdrd => H2O + dUTP + trdox | cytosol | 1.17.4.2 | 1423758_._3_._peg_._570 | -
dUTP nucleotidohydrolase | H2O + dUTP => PPi + 2 H+ + dUMP | cytosol | 3.6.1.19, 3.6.1.23 | 1423758_._3_._peg_._1388 | -
2'-Deoxyuridine 5'-diphosphate:oxidized-thioredoxin 2'-oxidoreductase | UDP + trdrd => H2O + dUDP + trdox | cytosol | 1.17.4.1 | 1423758_._3_._peg_._1530 | -
2'-Deoxycytidine 5'-monophosphate phosphohydrolase | H2O + dCMP => Phosphate + Deoxycytidine | cytosol | 3.1.3.-, 3.1.3.5 | 1423758_._3_._peg_._164 | -
Deoxycytidine aminohydrolase | H2O + H+ + Deoxycytidine => NH3 + Deoxyuridine | cytosol | 3.5.4.14, 3.5.4.5 | 1423758_._3_._peg_._138 or 1423758_._3_._peg_._881 | -
dCMP aminohydrolase | H2O + H+ + dCMP => NH3 + dUMP | cytosol | 3.5.4.12 | 1423758_._3_._peg_._1261 | -
Orotidine-5'-phosphate:diphosphate phospho-alpha-D-ribosyl-transferase | PRPP + Orotate => PPi + H+ + Orotidylic acid | cytosol | 2.4.2.10 | 1423758_._3_._peg_._724 | -
orotidine-5'-phosphate carboxy-lyase (UMP-forming) | H+ + Orotidylic acid => CO2 + UMP | cytosol | 4.1.1.23 | 1423758_._3_._peg_._723 | -
Uridine 5'-monophosphate phosphohydrolase | H2O + UMP => Phosphate + Uridine | cytosol | 3.1.3.5 | 1423758_._3_._peg_._164 | -
Uridine:phosphate alpha-D-ribosyltransferase | Phosphate + Uridine <=> Uracil + Ribose 1-phosphate | cytosol | 2.4.2.2, 2.4.2.3 | 1423758_._3_._peg_._131 or 1423758_._3_._peg_._132 | -
uracil hydro-lyase (adding D-ribose 5-phosphate;pseudouridine-5'-phosphate-forming) | Uracil + ribose-5-phosphate => H2O + Pseudouridine 5'-phosphate | cytosol | 3.2.-.-, 4.2.1.70 | 1423758_._3_._peg_._1664 and 1423758_._3_._peg_._351 and 1423758_._3_._peg_._95 | -
UMP:diphosphate phospho-alpha-D-ribosyltransferase | Uracil + PRPP => PPi + H+ + UMP | cytosol | 2.4.2.9 | 1423758_._3_._peg_._1159 and 1423758_._3_._peg_._378 | -
GTP:uridine 5'-phosphotransferase | GTP + Uridine <=> GDP + H+ + UMP | cytosol | 2.7.1.48 | 1423758_._3_._peg_._704 | -
ATP:UMP phosphotransferase | ATP + H+ + UMP <=> ADP + UDP | cytosol | 2.7.4.14, 2.7.4.22, 2.7.4.4 | 1423758_._3_._peg_._1353 or 1423758_._3_._peg_._873 | -
ATP:uridine 5'-phosphotransferase | ATP + Uridine <=> ADP + H+ + UMP | cytosol | 2.7.1.48 | 1423758_._3_._peg_._704 | -
ITP:uridine 5'-phosphotransferase | ITP + Uridine <=> H+ + IDP + UMP | cytosol | 2.7.1.48 | 1423758_._3_._peg_._704 | -
ITP:cytidine 5'-phosphotransferase | ITP + Cytidine <=> CMP + H+ + IDP | cytosol | 2.7.1.48 | 1423758_._3_._peg_._92 | -
2',3'-Cyclic CMP 3'-nucleotidohydrolase | H2O + 2',3'-Cyclic CMP => H+ + 3'-CMP | cytosol | 3.1.4.16 | 1423758_._3_._peg_._105 | -
Cytidine-5'-monophosphate phosphohydrolase | H2O + CMP => Phosphate + Cytidine | cytosol | 3.1.3.5, 3.1.3.91 | 1423758_._3_._peg_._164 | -
GTP:cytidine 5'-phosphotransferase | GTP + Cytidine <=> GDP + CMP + H+ | cytosol | 2.7.1.-, 2.7.1.48 | 1423758_._3_._peg_._704 | -
ATP:cytidine 5'-phosphotransferase | ATP + Cytidine <=> ADP + CMP + H+ | cytosol | 2.7.1.-, 2.7.1.213, 2.7.1.48 | 1423758_._3_._peg_._704 | -
UTP:cytidine 5'-phosphotransferase | UTP + Cytidine <=> UDP + CMP + H+ | cytosol | 2.7.1.48 | 1423758_._3_._peg_._704 | -
Cytidine aminohydrolase | H2O + H+ + Cytidine => NH3 + Uridine | cytosol | 3.5.4.5 | 1423758_._3_._peg_._138 or 1423758_._3_._peg_._881 | -
2',3'-Cyclic UMP 3'-nucleotidohydrolase | H2O + 2',3'-Cyclic UMP => H+ + 3'-UMP | cytosol | 3.1.4.16 | 1423758_._3_._peg_._105 | -
UTP:L-glutamine amido-ligase (ADP-forming) | H2O + ATP + L-Glutamine + UTP => ADP + Phosphate + L-Glutamate + CTP + 2 H+ | cytosol | 6.3.4.2 | 1423758_._3_._peg_._1276 | -
UTP:ammonia ligase(ADP-forming) | ATP + NH3 + UTP <=> ADP + Phosphate + CTP + 2 H+ | cytosol | 6.3.4.2 | 1423758_._3_._peg_._1276 | -
hydrogen-carbonate:L-glutamine amido-ligase (ADP-forming, carbamate-phosphorylating) | H2O + 2 ATP + L-Glutamine + H2CO3 => 2 ADP + Phosphate + L-Glutamate + 2 H+ + Carbamoylphosphate | cytosol | 6.3.5.5 | 1423758_._3_._peg_._1665 and 1423758_._3_._peg_._1666 | -

Genes: 1423758_._3_._peg_._92, 1423758_._3_._peg_._164, 1423758_._3_._peg_._570, 1423758_._3_._peg_._723, 1423758_._3_._peg_._1261, 1423758_._3_._peg_._724, 1423758_._3_._peg_._704, 1423758_._3_._peg_._105, 1423758_._3_._peg_._382, 1423758_._3_._peg_._1664, 1423758_._3_._peg_._351, 1423758_._3_._peg_._95, 1423758_._3_._peg_._1159, 1423758_._3_._peg_._378, 1423758_._3_._peg_._1276, 1423758_._3_._peg_._1665, 1423758_._3_._peg_._1666, 1423758_._3_._peg_._138, 1423758_._3_._peg_._131, 1423758_._3_._peg_._132, 1423758_._3_._peg_._873, 1423758_._3_._peg_._881, 1423758_._3_._peg_._1530, 1423758_._3_._peg_._1353, 1423758_._3_._peg_._1388, 1423758_._3_._peg_._1425, 1423758_._3_._peg_._1486, 1423758_._3_._peg_._450, 1423758_._3_._peg_._183